Model Exported from COBRA Toolbox (Chao-NNU/Pan-genome-sacle-metabolic-model-of-Aspergillus): Reactions with no subsystem (part 4 of 7)
Organism: Aspergillus fumigatus
1224 reactions and 545 genes.

- H+ + 1-phosphatidyl-1D-myo-inositol(1-) → 0.8214 1-phosphatidyl-1D-myo-inositol 1 gram (monounsaturated) in the cytosol. 1-phosphatidyl-1D-myo-inositol 1 gram (monounsaturated), no gene assigned.
- CDP-diacylglycerol(2-) + L-serine zwitterion → CMP(2-) + H+ + 3-sn-phosphatidyl-L-serine(1-) in the cytosol. CDP-diacylglycerol:L-serine 3-phosphatidyltransferase (2.7.8.8), encoded by KAK9651012.1.
- H+ + 3-sn-phosphatidyl-L-serine(1-) → 0.7463 phosphoserine 1 g (monounsaturated) in the cytosol. 3-sn-phosphatidyl-L-serine(1-) transport, no gene assigned.
- choline phosphate(1-) + CTP(4-) + H+ → CDP-choline(1-) + diphosphate(3-) in the cytosol. CTP:choline-phosphate cytidylyltransferase (2.7.7.15), encoded by KAK9654414.1.
- CTP(4-) + water → CDP(3-) + H+ + hydrogenphosphate in the cytosol. CDP phosphohydrolase (3.6.1.5), encoded by KAK9658711.1.
- ATP(4-) + sedoheptulose 7-phosphate(2-) → ADP(3-) + H+ + sedoheptulose 1,7-bisphosphate(4-) in the cytosol. phosphofructokinase (2.7.1.11), encoded by KAK9641405.1.
- sedoheptulose 7-phosphate(2-) + UTP(4-) → H+ + sedoheptulose 1,7-bisphosphate(4-) + UDP(3-) in the cytosol. (2.7.1.11), encoded by KAK9641405.1.
- L-alanine zwitterion + ATP(4-) + TRNA(Ala) → Ala-tRNA(Ala) + AMP(2-) + diphosphate(3-) in the cytosol. L-Alanine:tRNA(Ala) ligase (AMP-forming) (6.1.1.7), encoded by KAK9646042.1.
- beta-D-fructofuranose 6-phosphate(2-) + L-glutamine zwitterion → alpha-D-glucosamine 6-phosphate + L-glutamate in the cytosol. L-glutamine:D-fructose-6-phosphate isomerase (deaminating) (2.6.1.16), encoded by KAK9651418.1.
- ATP(4-) + L-glutamine zwitterion + TRNA(Gln) → AMP(2-) + Gln-tRNA(Gln) + diphosphate(3-) in the cytosol. L-Glutamine:tRNA(Gln) ligase (AMP-forming) (6.1.1.18), encoded by KAK9653707.1.
- ATP(4-) + L-glutamine zwitterion + water + UTP(4-) → ADP(3-) + CTP(4-) + L-glutamate + 2 H+ + hydrogenphosphate in the cytosol. UTP:L-glutamine amido-ligase (ADP-forming) (6.3.4.2), encoded by KAK9643625.1.
- ATP(4-) + L-glutamine zwitterion + water + 5'-xanthylate(2-) → AMP(2-) + L-glutamate + GMP(2-) + 2 H+ + diphosphate(3-) in the cytosol. Xanthosine-5'-phosphate:L-glutamine amido-ligase (AMP-forming) (6.3.5.2), encoded by KAK9641786.1.
- L-aspartate + ATP(4-) + L-glutamine zwitterion + water → AMP(2-) + L-asparagine zwitterion + L-glutamate + H+ + diphosphate(3-) in the cytosol. L-aspartate:L-glutamine amido-ligase (AMP-forming) (6.3.5.4), encoded by KAK9648388.1.
- L-asparagine zwitterion + water → L-aspartate + ammonium in the cytosol. L-asparagine amidohydrolase (3.5.1.1|3.5.1.38|3.5.5.4), encoded by KAK9659420.1.
- L-aspartate + carbamoyl phosphate(2-) → N-carbamoyl-L-aspartate(2-) + H+ + hydrogenphosphate in the cytosol. carbamoyl-phosphate:L-aspartate carbamoyltransferase (2.1.3.2), encoded by KAK9648847.1.
- N-carbamoyl-L-aspartate(2-) + H+ ⇌ (S)-dihydroorotate + water in the cytosol. (S)-dihydroorotate amidohydrolase (3.5.2.3), encoded by KAK9641614.1.
- (S)-dihydroorotate + dioxygen → hydrogen peroxide + orotate in the cytosol. dihydroorotate dehydrogenase, molecular oxygen can replace fumarate (1.3.98.1), encoded by KAK9647896.1.
- L-aspartate + ATP(4-) → 4-phosphonato-L-aspartic acid(2-) + ADP(3-) in the cytosol. ATP:L-aspartate 4-phosphotransferase (2.7.2.4), encoded by KAK9659248.1.
- 4-phosphonato-L-aspartic acid(2-) + H+ + NADPH(4-) → L-aspartic acid 4-semialdehyde betaine + NADP(3-) + hydrogenphosphate in the cytosol. L-Aspartate-4-semialdehyde:NADP+ oxidoreductase (phosphorylating) (1.2.1.11), encoded by KAK9657991.1.
- L-aspartic acid 4-semialdehyde betaine + H+ + NADPH(4-) → L-homoserine zwitterion + NADP(3-) in the cytosol. L-homoserine:NADP+ oxidoreductase (1.1.1.3), encoded by KAK9657484.1.
- L-aspartate + H+ → beta-alanine zwitterion + carbon dioxide in the cytosol. L-aspartate 1-carboxy-lyase (beta-alanine-forming) (4.1.1.11|4.1.1.15), encoded by KAK9657535.1.
- L-aspartate + ATP(4-) + TRNA(Asp) → AMP(2-) + Asp-tRNA(Asp) + diphosphate(3-) in the cytosol. L-Aspartate:tRNA(Asp) ligase (AMP-forming) (6.1.1.12|6.1.1.23), encoded by KAK9645547.1.
- L-asparagine zwitterion + ATP(4-) + TRNA(Asn) → AMP(2-) + Asn-tRNA(Asn) + diphosphate(3-) in the cytosol. L-Asparagine:tRNA(Asn) ligase (AMP-forming) (6.1.1.22), encoded by KAK9654087.1.
- 2 ATP(4-) + L-glutamine zwitterion + water + hydrogencarbonate → 2 ADP(3-) + carbamoyl phosphate(2-) + L-glutamate + 2 H+ + hydrogenphosphate in the cytosol. HCO3-:L-glutamine amido-ligase (ADP-forming. carbamate-phosphorylating) (6.3.5.5), encoded by KAK9648847.1.
- L-histidine zwitterion + pyridoxal 5'-phosphate(2-) → 4-amino-2-methyl-5-phosphonatooxymethylpyrimidine(2-) in the cytosol. incomplete, no gene assigned.
- ATP(4-) + L-lysinium + TRNA(Lys) → AMP(2-) + Lys-tRNA(Lys) + diphosphate(3-) in the cytosol. L-lysine:tRNALys ligase (AMP-forming) (6.1.1.6), encoded by KAK9651277.1.
- iron(2+) + sirohydrochlorin(8-) → 2 H+ + siroheme(8-) in the cytosol. S-Adenosyl-L-methionine:uroporphyrin-III C-methyltransferase (4.99.1.4), encoded by KAK9643676.1.
- water + dioxygen + All-trans-Retinal → hydrogen peroxide + H+ + retinoate in the cytosol. retinal:oxygen oxidoreductase (1.2.3.1)_0_0_0_0_1_0_0_0_0_1_0_0_0_0_1_0_0_0_0_1_0_0_0_0_1, no gene assigned.
- 2 ferricytochrome c + 15-cis-phytoene → 2 ferrocytochrome c + all-trans-phytofluene in the cytosol. 15-cis-phytoene:acceptor oxidoreductase (1.3.99.28|1.3.99.29|1.3.99.30|1.3.99.31), no gene assigned.
- 2 ferricytochrome c + all-trans-phytofluene → 2 ferrocytochrome c + all-trans-zeta-carotene in the cytosol. 15-cis-phytoene:acceptor oxidoreductase (1.3.99.28|1.3.99.29|1.3.99.30|1.3.99.31|1.3.5.5), no gene assigned.
- ferricytochrome c + 2 NADPH(4-) → ferrocytochrome c + H+ + 2 NADP(3-) in the cytosol. NADPH:ferricytochrome oxidoreductase (1.6.2.4), encoded by KAK9657737.1.
- ceramide A (C26) + 2 ferrocytochrome b5 + 2 H+ + dioxygen → ceramide B (C26) + 2 ferricytochrome b5 + water in the cytosol. dihydroceramide.ferrocytochrome b5:oxygen oxidoreductase (4.5-dehydrogenating) (1.14.19.17), encoded by KAK9648392.1.
- ceramide B (C26) + water → cerotate + phytosphingosine(1+) in the cytosol. N-Acylsphingosine amidohydrolase (3.5.1.23), encoded by KAK9643310.1.
- ceramide A (C26) + water → cerotate + sphinganine(1+) in the cytosol. N-Acylsphingosine amidohydrolase (3.5.1.23), encoded by KAK9643310.1.
- sphinganine(1+) + tetracosanoyl-CoA → ceramide A (C24) + coenzyme A(4-) + H+ in the cytosol. acyl-CoA:sphingosine N-acyltransferase (2.3.1.24|2.3.1.291), encoded by KAK9648333.1 or KAK9648928.1.
- ceramide A (C24) + 2 ferrocytochrome b5 + 2 H+ + dioxygen → ceramide B (C24) + 2 ferricytochrome b5 + water in the cytosol. dihydroceramide.ferrocytochrome b5:oxygen oxidoreductase (4.5-dehydrogenating) (1.14.19.17), encoded by KAK9648392.1.
- ceramide A (C24) + water → sphinganine(1+) + lignocerate in the cytosol. N-Acylsphingosine amidohydrolase (3.5.1.23), encoded by KAK9643310.1.
- ATP(4-) + sphinganine(1+) → ADP(3-) + H+ + sphinganine 1-phosphate in the cytosol. ATP:sphinganine 1-phosphotransferase (2.7.1.91), encoded by KAK9654585.1.
- water + sphinganine 1-phosphate → hydrogenphosphate + sphinganine(1+) in the cytosol. 3-sn-phosphatidate phosphohydrolase (3.1.3.4), encoded by KAK9654964.1.
- sphinganine 1-phosphate → O-phosphonatoethanaminium(1-) + hexadecanal in the cytosol. Sphinganine-1-phosphate pamlmitaldehyde-lyase (4.1.2.27), encoded by KAK9650716.1.
- ATP(4-) + sphingosine(1+) → ADP(3-) + H+ + sphingosine 1-phosphate(1-) in the cytosol. ATP:sphingosine 1-phosphotransferase (2.7.1.91), encoded by KAK9654585.1.
- water + sphingosine 1-phosphate(1-) → hydrogenphosphate + sphingosine(1+) in the cytosol. (3.1.3.4|3.1.3.-), encoded by KAK9654964.1.
- 9xi-episterol + 2 ferrocytochrome b5 + 2 H+ + dioxygen → 5,7,24(28)-ergostatrienol + 2 ferricytochrome b5 + 2 water in the cytosol. episterol,ferrocytochrome b5:oxygen oxidoreductase 5,6-dehydrogenating (1.14.19.20), encoded by KAK9653544.1 or KAK9651443.1.
- acyl-CoA + 9xi-episterol + 2 H+ → coenzyme A(4-) + episterol ester in the cytosol. sterol O-acyltransferase (2.3.1.26), encoded by KAK9643356.1.
- episterol ester + water → 9xi-episterol + fatty acid in the cytosol. sterol estarase (3.1.1.13), encoded by KAK9650518.1.
- acyl-CoA + fecosterol + 2 H+ → coenzyme A(4-) + fecosterol ester in the cytosol. sterol O-acyltransferase (2.3.1.26), encoded by KAK9643356.1.
- fecosterol ester + water → fatty acid + fecosterol in the cytosol. sterol estarase (3.1.1.13), encoded by KAK9650518.1.
- fecosterol → 9xi-episterol in the cytosol. (5.3.3.5), encoded by KAK9655016.1 or KAK9641754.1.
- acyl-CoA + 2 H+ + lanosterol → coenzyme A(4-) + lanosterol ester in the cytosol. sterol O-acyltransferase (2.3.1.26), encoded by KAK9643356.1.
- water + lanosterol ester → fatty acid + lanosterol in the cytosol. sterol estarase (3.1.1.13), encoded by KAK9650518.1.
- 2 H+ + lanosterol + 3 NADPH(4-) + 3 dioxygen → 4,4-dimethyl-5alpha-cholesta-8,14,24-trien-3beta-ol + formate + 4 water + 3 NADP(3-) in the cytosol. (1.14.13.70), encoded by KAK9643470.1.
- 4,4-dimethyl-5alpha-cholesta-8,14,24-trien-3beta-ol + H+ + NADPH(4-) → 14-demethyllanosterol + NADP(3-) in the cytosol. 4.4-dimethyl-5a-cholesta-8.24-dien-3b-ol:NADP+ D14-oxidoreductase (1.3.1.70), encoded by KAK9645487.1 or KAK9643387.1.
- acyl-CoA + 2 H+ + zymosterol → coenzyme A(4-) + zymosterol ester in the cytosol. sterol O-acyltransferase (2.3.1.26), encoded by KAK9643356.1.
- water + zymosterol ester → fatty acid + zymosterol in the cytosol. sterol estarase (3.1.1.13), encoded by KAK9650518.1.
- S-adenosyl-L-methionine zwitterion + zymosterol → S-adenosyl-L-homocysteine zwitterion + fecosterol + 2 H+ in the cytosol. S-Adenosyl-L-methionine:zymosterol C-methyltransferase (2.1.1.41), encoded by KAK9648155.1 or KAK9650593.1.
- S-adenosyl-L-methionine zwitterion + N-methylethanolamine ⇌ S-adenosyl-L-homocysteine zwitterion + N,N-dimethylethanolamine + 2 H+ in the cytosol. ethanolamine N-methyltransferase (2.1.1.-), no gene assigned.
- H+ + palmitoyl-CoA(4-) + L-serine zwitterion → 3-dehydrosphinganinium(1+) + carbon dioxide + coenzyme A(4-) in the cytosol. Palmitoyl-CoA:L-serine C-palmitoyltransferase (decarboxylating) (2.3.1.50), encoded by KAK9654679.1.
- 3-dehydrosphinganinium(1+) + H+ + NADPH(4-) → NADP(3-) + sphinganine(1+) in the cytosol. Sphinganine:NADP+ 3-oxidoreductase (1.1.1.102), encoded by KAK9654603.1.
- 2-dehydropantoate + H+ + NADPH(4-) → NADP(3-) + (R)-pantoate in the cytosol. (R)-Pantoate:NADP+ 2-oxidoreductase (1.1.1.169), encoded by KAK9658038.1.
- H+ + (6R)-5,10-methylenetetrahydrofolate(2-) + NADPH(4-) → 5-methyltetrahydrofolate(2-) + NADP(3-) in the cytosol. 5-methyltetrahydrofolate:NADP+ oxidoreductase (1.5.1.20), encoded by KAK9659367.1.
- water + NADPH(4-) → NADH(2-) + hydrogenphosphate in the cytosol. (3.1.3.-), no gene assigned.
- H+ + NADPH(4-) + dioxygen + squalene → (S)-2,3-epoxysqualene + water + NADP(3-) in the cytosol. squalene.NADPH-hemoprotein:oxygen oxidoreductase (2.3-epoxidizing) (1.14.14.17), encoded by KAK9659026.1.
- (S)-2,3-epoxysqualene → lanosterol in the cytosol. (S)-2.3-Epoxysqualene mutase (cyclizing. lanosterol-forming) (5.4.99.7), encoded by KAK9659304.1.
- 2 2-trans,6-trans-farnesyl diphosphate(3-) + H+ + NADPH(4-) → NADP(3-) + 2 diphosphate(3-) + squalene in the cytosol. squalene synthase (2.5.1.21), encoded by KAK9643068.1.
- H+ + NADPH(4-) + D-xylose → NADP(3-) + xylitol in the cytosol. xylitol:NADP+ oxidoreductase (1.1.1.307) (EC 1.1.1.21), encoded by KAK9645328.1.
- H+ + NADPH(4-) + dioxygen + phenylacetate → (2-hydroxyphenyl)acetate + water + NADP(3-) in the cytosol. phenylacetate,[reduced NADPH---hemoprotein reductase]:oxygen oxidoreductase (2-hydroxylating)(1.14.14.54), encoded by KAK9641647.1.
- H+ + NADPH(4-) + dioxygen + Phenol → Catechol + water + NADP(3-) in the cytosol. phenol.NADPH:oxogen oxidoreductase (2-hydroxylating) (1.14.13.7), encoded by KAK9653527.1 or KAK9653670.1.
- H+ + NADPH(4-) + nitrate → water + NADP(3-) + nitrite in the cytosol. nitrite:NADP+ oxidoreductase (1.7.1.2|1.7.1.3), encoded by KAK9658765.1.
- ATP(4-) + pyridoxal → ADP(3-) + H+ + pyridoxal 5'-phosphate(2-) in the cytosol. ATP:pyridoxal 5'-phosphotransferase (2.7.1.35), encoded by KAK9645515.1.
- D-fructose + alpha-D-glucose → D-glucono-1,5-lactone + D-sorbitol in the cytosol. D-Glucose:D-fructose oxidoreductase (1.1.99.28), encoded by KAK9645169.1.
- D-glucono-1,5-lactone + water → D-gluconate + H+ in the cytosol. D-Glucono-1.5-lactone lactonohydrolase (3.1.1.17), encoded by KAK9654622.1.
- ATP(4-) + D-gluconate → 6-phosphonatooxy-D-gluconate + ADP(3-) + H+ in the cytosol. ATP:D-Gluconate 6-phosphotransferase (2.7.1.12), encoded by KAK9650859.1.
- dATP(4-) + D-fructose → dADP(3-) + beta-D-fructofuranose 6-phosphate(2-) + H+ in the cytosol. dATP:D-fructose 6-phosphotransferase (2.7.1.1), encoded by KAK9643501.1.
- ATP(4-) + beta-D-fructofuranose 6-phosphate(2-) → ADP(3-) + beta-D-fructofuranose 2,6-bisphosphate(4-) + H+ in the cytosol. ATP:D-fructose-6-phosphate 2-phosphotransferase (2.7.1.105), encoded by KAK9643234.1.
- beta-D-fructofuranose 2,6-bisphosphate(4-) + water → beta-D-fructofuranose 6-phosphate(2-) + hydrogenphosphate in the cytosol. D-Fructose-2.6-bisphosphate 2-phosphohydrolase (3.1.3.46) (EC 3.1.3.54), encoded by KAK9651449.1.
- beta-D-fructofuranose 6-phosphate(2-) + UTP(4-) → beta-D-fructofuranose 1,6-bisphosphate(4-) + H+ + UDP(3-) in the cytosol. ATP:D-fructose-6-phosphate 1-phosphotransferase (2.7.1.11), encoded by KAK9641405.1.
- beta-D-fructofuranose 1,6-bisphosphate(4-) + water → beta-D-fructofuranose 6-phosphate(2-) + hydrogenphosphate in the cytosol. D-Fructose 1.6-bisphosphate 1-phosphohydrolase (3.1.3.11), encoded by KAK9650789.1.
- ATP(4-) + beta-D-fructofuranose 6-phosphate(2-) → ADP(3-) + beta-D-fructofuranose 1,6-bisphosphate(4-) + H+ in the cytosol. ATP:D-fructose-6-phosphate 1-phosphotransferase (2.7.1.11), encoded by KAK9641405.1.
- beta-D-fructofuranose 6-phosphate(2-) ⇌ alpha-D-mannose 6-phosphate(2-) in the cytosol. D-mannose-6-phosphate aldose-ketose-isomerase (5.3.1.8), encoded by KAK9654827.1.
- alpha-D-mannose 6-phosphate(2-) ⇌ alpha-D-mannose 1-phosphate(2-) in the cytosol. D-mannose 6-phosphate 1.6-phosphomutase (5.4.2.8), encoded by KAK9658273.1.
- water + alpha-D-mannose 1-phosphate(2-) → D-mannose + hydrogenphosphate in the cytosol. (3.1.3.-), no gene assigned.
- dATP(4-) + D-mannose → dADP(3-) + H+ + alpha-D-mannose 6-phosphate(2-) in the cytosol. ATP:D-mannose 6-phosphotransferase (2.7.1.1), encoded by KAK9643501.1.
- ITP(4-) + D-mannose → H+ + IDP(3-) + alpha-D-mannose 6-phosphate(2-) in the cytosol. ITP:D-mannose 6-phosphotransferase (2.7.1.1), encoded by KAK9643501.1.
- ATP(4-) + D-mannose → ADP(3-) + H+ + alpha-D-mannose 6-phosphate(2-) in the cytosol. ATP:D-mannose 6-phosphotransferase (2.7.1.1|2.7.1.7), encoded by KAK9643501.1.
- D-galactopyranose + D-mannose ⇌ epimelibiose + water in the cytosol. Epimelibiose galactohydrolase (3.2.1.22), encoded by KAK9641592.1 or KAK9641589.1.
- alpha-D-glucose 6-phosphate(2-) ⇌ beta-D-fructofuranose 6-phosphate(2-) in the cytosol. D-Glucose 6-phosphate ketol-isomerase (5.3.1.9), encoded by KAK9648008.1.
- D-fructose + ITP(4-) → beta-D-fructofuranose 6-phosphate(2-) + H+ + IDP(3-) in the cytosol. ITP:D-fructose 6-phosphotransferase (2.7.1.1), encoded by KAK9643501.1.
- ATP(4-) + D-fructose → ADP(3-) + beta-D-fructofuranose 6-phosphate(2-) + H+ in the cytosol. ATP:D-fructose 6-phosphotransferase (2.7.1.1|2.7.1.4), encoded by KAK9643501.1.
- ATP(4-) + D-fructose → ADP(3-) + D-fructofuranose 1-phosphate(2-) + H+ in the cytosol. ATP:D-fructose 1-phosphotransferase (2.7.1.3), encoded by KAK9645579.1.
- D-fructofuranose 1-phosphate(2-) + water → D-fructose + hydrogenphosphate in the cytosol. (3.1.3.68), encoded by KAK9654541.1.
- ATP(4-) + TRNA(Trp) + L-tryptophan zwitterion → AMP(2-) + diphosphate(3-) + Trp-tRNA(Trp) in the cytosol. L-Tryptophan -tRNA(Trp) ligase (AMP-forming) (6.1.1.2), encoded by KAK9653678.1.
- chorismate(2-) + ammonium → anthranilate + water + H+ + pyruvate in the cytosol. chorismate pyruvate-lyase (amino-accepting anthranilate-forming) (4.1.3.27), encoded by KAK9654805.1.
- chorismate(2-) → (1s,4s)-prephenate(2-) in the cytosol. Chorismate pyruvatemutase (5.4.99.5), encoded by KAK9658485.1.
- H+ + (1s,4s)-prephenate(2-) → carbon dioxide + water + keto-phenylpyruvate in the cytosol. prephenate hydro-lyase (decarboxylating phenylpyruvate-forming) (4.2.1.51|4.2.1.91), encoded by KAK9659237.1.
- dioxygen + keto-phenylpyruvate → (2-hydroxyphenyl)acetate + carbon dioxide in the cytosol. Phenylpyruvate:oxygen oxidoreductase (hydroxylating.decarboxylating) (1.13.11.27), encoded by KAK9650730.1 or KAK9653942.1.
- 4-amino-4-deoxychorismate(1-) → 4-aminobenzoate + H+ + pyruvate in the cytosol. 4-amino-4-deoxychorismate pyruvate-lyase (4.1.3.38), encoded by KAK9653677.1 or KAK9653679.1.
- N-acetyl-alpha-D-glucosamine 1-phosphate(2-) + H+ + UTP(4-) → diphosphate(3-) + UDP-N-acetyl-alpha-D-glucosamine(2-) in the cytosol. UTP:N-acetyl-D-glucosamine-1-phosphate uridylyltransferase (2.7.7.23), encoded by KAK9642972.1.
- UDP-N-acetyl-alpha-D-glucosamine(2-) → Chitin monomer + H+ + UDP(3-) in the cytosol. UDP-N-acetyl-D-glucosamine:chitin 4-beta-N-acetylglucosaminyl-transferase (2.4.1.16), encoded by KAK9647667.1.
- Chitin monomer + water → N-acetyl-D-glucosamine in the cytosol. chitinase (3.2.1.14), encoded by KAK9659318.1.
- Chitin monomer + water → acetate + chitosan + H+ in the cytosol. Chitin amidohydrolase (3.5.1.41), encoded by KAK9648931.1.
- chitosan + water → 2-dehydro-D-gluconate + H+ in the cytosol. (3.2.1.132), encoded by KAK9657161.1 or KAK9641363.1.
- 4.9208 Chitin monomer → chitin 1 g in the cytosol. artificial, no gene assigned.
- alpha-D-glucose 1-phosphate(2-) + H+ + UTP(4-) → diphosphate(3-) + UDP-D-glucose(2-) in the cytosol. UTP:D-glucose-1-phosphate uridylyltransferase (2.7.7.9|2.7.7.64), encoded by KAK9643010.1.
- water + UDP-D-glucose(2-) → Glycogen C6H10O5 + H+ + UDP(3-) in the cytosol. (2.4.1.11), encoded by KAK9659467.1.
- Glycogen C6H10O5 + hydrogenphosphate → alpha-D-glucose 1-phosphate(2-) in the cytosol. (2.4.1.1), encoded by KAK9654788.1.
- alpha-D-glucose 6-phosphate(2-) ⇌ alpha-D-glucose 1-phosphate(2-) in the cytosol. D-Glucose 1-phosphate 1.6-phosphomutase (5.4.2.2|5.4.2.5), encoded by KAK9653729.1.
- alpha-D-galactose 1-phosphate(2-) + UDP-D-glucose(2-) ⇌ alpha-D-glucose 1-phosphate(2-) + UDP-alpha-D-galactose(2-) in the cytosol. UDP-glucose:D-galactose-1-phosphate uridylyltransferase (2.7.7.12), encoded by KAK9647844.1.
- UDP-alpha-D-galactose(2-) ⇌ UDP-D-glucose(2-) in the cytosol. UDP-glucose 4-epimerase UDP-D-glucose 4-epimerase (5.1.3.2) (EC 5.1.3.3), encoded by KAK9657886.1 or KAK9651057.1.
- water + UDP-D-glucose(2-) → (1,4-alpha-D-glucosyl)n + H+ + UDP(3-) in the cytosol. Glycogen synthase (2.4.1.11), encoded by KAK9659467.1.
- (1,4-alpha-D-glucosyl)n → Glycogen C6H10O5 in the cytosol. (2.4.1.18), encoded by KAK9658755.1.
- Glycogen C6H10O5 + water → alpha-D-glucose in the cytosol. (3.2.1.3), encoded by KAK9641730.1 or KAK9653584.1.
- ATP(4-) + alpha-D-glucose → ADP(3-) + alpha-D-glucose 6-phosphate(2-) + H+ in the cytosol. ATP:D-glucose 6-phosphotransferase (2.7.1.1|2.7.1.2), encoded by KAK9643501.1.
- alpha-D-glucose 6-phosphate(2-) + UDP-D-glucose(2-) → H+ + alpha,alpha-trehalose 6-phosphate(2-) + UDP(3-) in the cytosol. UDPglucose:D-glucose-6-phosphate 1-D-glucosyltransferase (2.4.1.15), encoded by KAK9658108.1.
- water + alpha,alpha-trehalose 6-phosphate(2-) → hydrogenphosphate + alpha,alpha-trehalose in the cytosol. Trehalose-6-phosphate phosphohydrolase (3.1.3.12), encoded by KAK9658108.1.
- water + alpha,alpha-trehalose → 2 alpha-D-glucose in the cytosol. alpha.alpha-trehalose glucohydrolase (3.2.1.28), encoded by KAK9641910.1.
- water + salicin ⇌ salicyl alcohol + alpha-D-glucose in the cytosol. glycosidase (3.2.1.-), no gene assigned.
- alpha-D-glucose + hydroquinone → arbutin + water in the cytosol. (3.2.1.21), encoded by KAK9651612.1.
- 2.9211 alpha,alpha-trehalose → Trehalose 1 g in the cytosol. artificial, no gene assigned.
- water + alpha,alpha-trehalose 6-phosphate(2-) → alpha-D-glucose 6-phosphate(2-) + alpha-D-glucose in the cytosol. alpha.alpha-Trehalose-6-phosphate phosphoglucohydrolase (3.2.1.93), encoded by KAK9657937.1 or KAK9647839.1.
- alpha-D-glucose 6-phosphate(2-) → 1D-myo-inositol 1-phosphate in the cytosol. 1D-myo-inositol-3-phosphate lyase (isomerizing) (5.5.1.4), encoded by KAK9653619.1.
- alpha-D-glucose 6-phosphate(2-) → 1D-myo-inositol 3-phosphate in the cytosol. 1D-myo-inositol-3-phosphate lyase (isomerizing) (5.5.1.4), encoded by KAK9653619.1.
- water + 1D-myo-inositol 3-phosphate → myo-Inositol + hydrogenphosphate in the cytosol. 1D-myo-inositol 3-phosphate phosphohydrolase (3.1.3.25), encoded by KAK9654651.1.
- 5.5507 Glycogen C6H10O5 → glycogen 1 g in the cytosol. artificial, no gene assigned.
- UDP-D-glucose(2-) → (1->3)-beta-D-glucan + H+ + UDP(3-) in the cytosol. UDPglucose:1.3-D-glucan 3-D-glucosyltransferase (2.4.1.34), encoded by KAK9648741.1.
- (1->3)-beta-D-glucan + water → alpha-D-glucose in the cytosol. 1.3-D-Glucan glucanohydrolase (3.2.1.58), encoded by KAK9653555.1.
- 6.1736 (1->3)-beta-D-glucan → (1->3)-beta-D-glucan 1 g in the cytosol. artificial, no gene assigned.
- water + UTP(4-) → H+ + hydrogenphosphate + UDP(3-) in the cytosol. UTP phosphohydrolase (3.6.1.5|3.6.1.39), encoded by KAK9658711.1.
- 0.954 dATP(4-) + 0.636 dCTP(4-) + 0.636 dGTP(4-) + 0.954 dTTP(4-) + water + 3.179 H+ → DNA 1 g + 3.179 diphosphate(3-) in the cytosol. artificial, no gene assigned.
- L-argininium + ATP(4-) + TRNA(Arg) → AMP(2-) + Arg-tRNA(Arg) + diphosphate(3-) in the cytosol. L-Arginine:tRNA(Arg) ligase (AMP-forming) (6.1.1.19), encoded by KAK9647601.1.
- ATP(4-) + L-cysteine zwitterion + TRNA(Cys) → AMP(2-) + Cys-tRNA(Cys) + diphosphate(3-) in the cytosol. L-Cysteine:tRNA(Cys) ligase (AMP-forming) (6.1.1.16), encoded by KAK9658840.1.
- ATP(4-) + L-leucine zwitterion + TRNA(Leu) → AMP(2-) + Leu-tRNA(Leu) + diphosphate(3-) in the cytosol. L-Leucine:tRNA(Leu) ligase (AMP-forming) (6.1.1.4), encoded by KAK9648719.1.
- ATP(4-) + L-methionine zwitterion + TRNA(Met) → AMP(2-) + Met-tRNA(Met) + diphosphate(3-) in the cytosol. L-Methionine:tRNAMet ligase (AMP-forming) (6.1.1.10), encoded by KAK9654385.1.
- ATP(4-) + L-phenylalanine zwitterion + TRNA(Phe) → AMP(2-) + Phe-tRNA(Phe) + diphosphate(3-) in the cytosol. L-Phenylalanine:tRNA(Ala) ligase (AMP-forming) (6.1.1.20), encoded by KAK9643398.1.
- ATP(4-) + L-serine zwitterion + TRNA(Ser) → AMP(2-) + diphosphate(3-) + Ser-tRNA(Ser) in the cytosol. L-Serine:tRNA(Ser) ligase (AMP-forming) (6.1.1.11), encoded by KAK9657386.1.
- ATP(4-) + TRNA(Tyr) + L-tyrosine zwitterion → AMP(2-) + diphosphate(3-) + Tyr-tRNA(Tyr) in the cytosol. L-Tyrosine:tRNA(Tyr) ligase (AMP-forming) (6.1.1.1), encoded by KAK9650507.1.
- water + 2 H+ + Urea → carbon dioxide + 2 ammonium in the cytosol. Urea amidohydrolase (3.5.1.5), encoded by KAK9645355.1.
- H+ + L-tyrosine zwitterion → carbon dioxide + tyraminium(1+) in the cytosol. L-tyrosine carboxy-lyase (tyramine-forming) (4.1.1.25|4.1.1.28), encoded by KAK9641904.1.
- water + dioxygen + tyraminium(1+) → (4-hydroxyphenyl)acetaldehyde + hydrogen peroxide + ammonium in the cytosol. Tyramine:oxygen oxidoreductase(deaminating)(flavin-containing) (1.4.3.4|1.4.3.21|1.4.9.2), encoded by KAK9643515.1 or KAK9657201.1 or KAK9659065.1.
- H+ + L-phenylalanine zwitterion → carbon dioxide + 2-phenylethanaminium in the cytosol. L-phenylalanine carboxy-lyase (phenylethylamine-forming) (4.1.1.28|4.1.1.53), encoded by KAK9641904.1.
- water + dioxygen + 2-phenylethanaminium → hydrogen peroxide + ammonium + phenylacetaldehyde in the cytosol. Phenethylamine:oxygen oxidoreductase (deaminating) (1.4.3.4|1.4.3.21), encoded by KAK9643515.1 or KAK9657201.1 or KAK9659065.1.
- L-phenylalanine zwitterion → trans-cinnamate(1-) + ammonium in the cytosol. L-phenylalanine ammonia-lyase (trans-cinnamate-forming) (4.3.1.24|4.3.1.25), encoded by KAK9654311.1.
- dUMP(2-) + (6R)-5,10-methylenetetrahydrofolate(2-) → dihydrofolate(2-) + dTMP(2-) in the cytosol. 5.10-Methylenetetrahydrofolate:dUMP C-methyltransferase (2.1.1.45), encoded by KAK9648223.1.
- 5-amino-1-(5-phosphonato-D-ribosyl)imidazol-3-ium + ATP(4-) + carbon dioxide + water → 5-amino-1-(5-phosphonato-D-ribosyl)imidazolium-4-carboxylate(2-) + ADP(3-) + 2 H+ + hydrogenphosphate in the cytosol. 1-(5-phospho-D-ribosyl)-5-amino-4-imidazolecarboxylate carboxy-lyase (4.1.1.21), encoded by KAK9650912.1.
- L-homocysteine zwitterion + L-serine zwitterion → L-cystathionine dizwitterion + water in the cytosol. L-serine hydro-lyase (adding homocysteine  L-cystathionine-forming) (4.2.1.22), encoded by KAK9654183.1.
- L-cystathionine dizwitterion + water → 2-oxobutanoate + L-cysteine zwitterion + ammonium in the cytosol. L-cystathionine cysteine-lyase (deaminating 2-oxobutanoate-forming) (4.4.1.1), encoded by KAK9645992.1.
- L-cysteine zwitterion + water → hydrogen sulfide + ammonium + pyruvate in the cytosol. L-cysteine hydrogen-sulfide-lyase (deaminating pyruvate-forming) (4.4.1.1), encoded by KAK9645992.1.
- L-cystathionine dizwitterion + water → L-homocysteine zwitterion + ammonium + pyruvate in the cytosol. L-cystathionine L-homocysteine-lyase (deaminating; pyruvate-forming) (EC 4.4.1.8, 4.4.1.13), encoded by KAK9648189.1 or KAK9641793.1.
- ATP(4-) + water + L-methionine zwitterion → S-adenosyl-L-methionine zwitterion + hydrogenphosphate + diphosphate(3-) in the cytosol. ATP:L-methionine S-adenosyltransferase (2.5.1.6), encoded by KAK9654549.1.
- 2 S-adenosyl-L-methionine zwitterion + uroporphyrinogen III(8-) → 2 S-adenosyl-L-homocysteine zwitterion + dihydrosirohydrochlorin + 4 H+ in the cytosol. S-adenosyl-L-methionine:uroporphyrin-III C-methyltransferase (2.1.1.107), encoded by KAK9658015.1.
- S-adenosyl-L-methionine zwitterion + malonyl-[acp] → S-adenosyl-L-homocysteine zwitterion + malonate-methylester-[acp] in the cytosol. malonyl-[acyl-carrier protein] O-methyltransferase (2.1.1.197), no gene assigned.
- malonyl-[acp] + malonate-methylester-[acp] → 3-ketoglutarate-methylester-[acp] + holo-[acp] in the cytosol. beta-ketoacyl-[acyl-carrier-protein] synthase I (2.3.1.41) (EC 2.3.1.85, 2.3.1.86, 2.3.1.179, 2.3.1.-), encoded by KAK9658156.1.
- water + 3'-phosphonato-5'-adenylyl sulfate(4-) → 5'-adenylyl sulfate(2-) + hydrogenphosphate in the cytosol. 3'-phospho-5'-adenylyl sulfate 3'-phosphohydrolase (3.1.3.7), encoded by KAK9648214.1 or KAK9651123.1.
- 5'-adenylyl sulfate(2-) + ATP(4-) → P(1),P(4)-bis(5'-adenosyl) tetraphosphate(4-) + sulfate in the cytosol. APS:ATP adenylyltransferase (2.7.7.53), encoded by KAK9645919.1.
- P(1),P(4)-bis(5'-adenosyl) tetraphosphate(4-) + water → AMP(2-) + ATP(4-) + 2 H+ in the cytosol. (3.6.1.17|3.6.1.40.5), encoded by KAK9648714.1.
- ATP(4-) + 5'-deoxyadenosine + water + H+ → adenine + ADP(3-) + D-5-deoxyribose 1-phosphate in the cytosol. purine-nucleoside phosphorylase (2.4.2.1), encoded by KAK9651428.1.
- D-5-deoxyribose 1-phosphate ⇌ D-5-deoxyribulose 1-phosphate in the cytosol. NoEC, no gene assigned.
- ATP(4-) + N-ribosylnicotinamide → ADP(3-) + H+ + NMN(-) in the cytosol. ATP:N-ribosylnicotinamide 5'-phosphotransferase (2.7.1.22), encoded by KAK9650750.1.
- ATP(4-) + D-glycerate → 3-phosphonato-D-glycerate(3-) + ADP(3-) + H+ in the cytosol. ATP:(R)-glycerate 3-phosphotransferase (2.7.1.31), encoded by KAK9648182.1.
- 3-phosphonato-D-glycerate(3-) ⇌ 2-phosphonato-D-glycerate(3-) in the cytosol. D-phosphoglycerate 2.3-phosphomutase (5.4.2.11|5.4.2.12), encoded by KAK9657730.1.
- ATP(4-) + (R)-mevalonate → (R)-5-phosphonatomevalonate(3-) + ADP(3-) + H+ in the cytosol. ATP:(R)-mevalonate 5-phosphotransferase (2.7.1.36), encoded by KAK9648482.1.
- (R)-5-phosphonatomevalonate(3-) + ATP(4-) → (R)-5-diphosphonatomevalonate(4-) + ADP(3-) in the cytosol. ATP:(R)-5-phosphomevalonate phosphotransferase (2.7.4.2), encoded by KAK9658740.1.
- (R)-5-diphosphonatomevalonate(4-) + ATP(4-) → ADP(3-) + carbon dioxide + isopentenyl diphosphate + hydrogenphosphate in the cytosol. ATP:(R)-5-diphosphomevalonate carboxy-lyase (adding ATP) (4.1.1.33), encoded by KAK9648412.1.
- dimethylallyl diphosphate + isopentenyl diphosphate → geranyl diphosphate(3-) + diphosphate(3-) in the cytosol. Dimethylallyl-diphosphate:isopentenyl-diphosphate dimethylallyltranstransferase (2.5.1.1), encoded by KAK9654813.1.
- geranyl diphosphate(3-) + isopentenyl diphosphate → 2-trans,6-trans-farnesyl diphosphate(3-) + diphosphate(3-) in the cytosol. Geranyl-diphosphate:isopentenyl-diphosphate geranyltrans-transferase (2.5.1.10), encoded by KAK9654813.1.
- 2-trans,6-trans-farnesyl diphosphate(3-) + isopentenyl diphosphate → geranylgeranyl diphosphate(3-) + diphosphate(3-) in the cytosol. trans.trans-Farnesyl-diphosphate:isopentenyl-diphosphate farnesyltranstransferase (2.5.1.29), encoded by KAK9654813.1.
- 2 geranylgeranyl diphosphate(3-) → 15-cis-phytoene + 2 diphosphate(3-) in the cytosol. geranylgeranyl-diphosphate:geranylgeranyl-diphosphate geranylgeranyltransferase (15-cis-phytoene forming) (2.5.1.32), no gene assigned.
- geranylgeranyl diphosphate(3-) → ent-copalyl diphosphate in the cytosol. ent-copalyl-diphosphate lyase (5.5.1.13), encoded by KAK9658318.1.
- ent-copalyl diphosphate → ent-kaurene + diphosphate(3-) in the cytosol. ent-copalyl-diphosphate diphosphate-lyase (4.2.3.19), encoded by KAK9658318.1.
- isopentenyl diphosphate ⇌ dimethylallyl diphosphate in the cytosol. Isopentenyl-diphosphate delta3-delta2-isomerase (5.3.3.2), encoded by KAK9648864.1.
- ATP(4-) + shikimate → ADP(3-) + 2 H+ + shikimate 5-phosphate(3-) in the cytosol. ATP:shikimate 3-phosphotransferase (2.7.1.71), encoded by KAK9654877.1.
- ATP(4-) + ethanolaminium(1+) → ADP(3-) + O-phosphonatoethanaminium(1-) + H+ in the cytosol. ATP:ethanolamine O-phosphotransferase (2.7.1.82), encoded by KAK9655105.1.
- ATP(4-) + H+ + 1-diphospho-1D-myo-inositol 2,3,4,5,6-pentakisphosphate(13-) → ADP(3-) + 1,5-bis(diphospho)-1D-myo-inositol 2,3,4,6-tetrakisphosphate(13-) in the cytosol. ATP:1D-myo-inositol 1-diphosphate 2.3.4.5.6-pentakisphosphate 5-phosphotransferase (2.7.4.21), encoded by KAK9658474.1.
- water + 1,5-bis(diphospho)-1D-myo-inositol 2,3,4,6-tetrakisphosphate(13-) → 2 H+ + hydrogenphosphate + 1-diphospho-1D-myo-inositol 2,3,4,5,6-pentakisphosphate(13-) in the cytosol. (3.6.1.52), encoded by KAK9647703.1.
- ATP(4-) + dAMP(2-) → ADP(3-) + dADP(3-) in the cytosol. ATP:dAMP phosphotransferase (2.7.4.3|2.7.4.11), encoded by KAK9645465.1 or KAK9643205.1.
- ATP(4-) → 3',5'-cyclic AMP(1-) + diphosphate(3-) in the cytosol. ATP diphosphate-lyase (cyclizing; 3'.5'-cyclic-AMP-forming) (4.6.1.1), encoded by KAK9651182.1.
- 3',5'-cyclic AMP(1-) + water → AMP(2-) + H+ in the cytosol. adenosine 3'.5'-phosphate 5'-nucleotidohydrolase (3.1.4.17|3.1.4.53), encoded by KAK9643437.1.
- ATP(4-) + ammonium + 5'-xanthylate(2-) → AMP(2-) + GMP(2-) + 2 H+ + diphosphate(3-) in the cytosol. Xanthosine-5'-phosphate:ammonia ligase (AMP-forming) (6.3.5.2), encoded by KAK9641786.1.
- acetyl-CoA(4-) + ATP(4-) + hydrogencarbonate → ADP(3-) + H+ + malonyl-CoA(5-) + hydrogenphosphate in the cytosol. acetyl-CoA:carbon-dioxide ligase (ADP-forming) (6.4.1.2) (EC 6.3.4.14), encoded by KAK9654273.1.
- ATP(4-) + D-glucosamine(1+) → ADP(3-) + alpha-D-glucosamine 6-phosphate + H+ in the cytosol. ATP:D-glucosamine 6-phosphotransferase (2.7.1.1|2.7.1.8), encoded by KAK9643501.1.
- ATP(4-) + pyridoxaminium(1+) → ADP(3-) + H+ + pyridoxamine 5'-phosphate(1-) in the cytosol. ATP:pyridoxal 5'-phosphotransferase (2.7.1.35), encoded by KAK9645515.1.
- water + dioxygen + pyridoxamine 5'-phosphate(1-) → hydrogen peroxide + ammonium + pyridoxal 5'-phosphate(2-) in the cytosol. Pyridoxamine-5'-phosphate:oxygen oxidoreductase (deaminating) (1.4.3.5), encoded by KAK9658743.1.
- ATP(4-) + pyridoxine → ADP(3-) + H+ + pyridoxine 5'-phosphate(2-) in the cytosol. ATP:pyridoxine 5'-phosphotransferase (2.7.1.35), encoded by KAK9645515.1.
- dioxygen + pyridoxine 5'-phosphate(2-) → hydrogen peroxide + pyridoxal 5'-phosphate(2-) in the cytosol. Pyridoxine 5-phosphate:oxygen oxidoreductase (1.4.3.5), encoded by KAK9658743.1.
- ATP(4-) + D-galactopyranose → ADP(3-) + alpha-D-galactose 1-phosphate(2-) + H+ in the cytosol. ATP:D-galactose 1-phosphotransferase (2.7.1.6), encoded by KAK9657623.1.
- 5-oxo-L-prolinate + ATP(4-) + 2 water → ADP(3-) + L-glutamate + H+ + hydrogenphosphate in the cytosol. 5-oxo-L-proline amidohydrolase (ATP-hydrolysing) (3.5.2.9), encoded by KAK9648545.1.
- P(1),P(4)-bis(5'-adenosyl) tetraphosphate(4-) + water → 2 ADP(3-) + 2 H+ in the cytosol. P1.P4-bis(5'-adenosyl)-tetraphosphate nucleotidebisphosphohydrolase (3.6.1.41) (EC 3.6.1.29), encoded by KAK9658944.1.
- acetyl-CoA(4-) + water → acetate + coenzyme A(4-) + H+ in the cytosol. acetyl-CoA hydrolase (3.1.2.1), encoded by KAK9645867.1.
- (S)-3-hydroxy-3-methylglutaryl-CoA → acetoacetate + acetyl-CoA(4-) in the cytosol. (S)-3-hydroxy-3-methylglutaryl-CoA acetoacetate-lyase (acetyl-CoA-forming) (4.1.3.4), encoded by KAK9643021.1 or KAK9648158.1.
- ergosterol ester + water → ergosterol + fatty acid in the cytosol. sterol estarase (3.1.1.13), encoded by KAK9650518.1.